One subsystem of AGORA2 Escherichia coli KTE182, a genome-scale metabolic model of Escherichia coli KTE182, version 2.01: 30 reactions and 35 genes.

reaction | equation | compartment | EC | gene rule | PMID
3-deoxy-D-manno-octulosonic-acid 8-phosphate synthease, reversible | D-Arabinose 5-phosphate + H2O + Phosphoenolpyruvate ⇌ 3-Deoxy-D-manno-octulosonate 8-phosphate + phosphate | cytosol | 2.5.1.55 | A13A_RS14230 | -
3-deoxy-manno-octulosonate-8-phosphatase | H2O + 3-Deoxy-D-manno-octulosonate 8-phosphate → 3-Deoxy-D-manno-2-octulosonate + phosphate | cytosol | 3.1.3.45 | WP_000030015.1 or A13A_RS02840 | -
3-deoxy-manno-octulosonate cytidylyltransferase | CTP + 3-Deoxy-D-manno-2-octulosonate → CMP-3-deoxy-D-manno-octulosonate + Diphosphate | cytosol | 2.7.7.38 | (A13A_RS15700 or WP_000030749.1 or WP_000011610.1 or A13A_RS04145) or (A13A_RS20270 or A13A_RS13085 or WP_000922441.1) | -
3-deoxy-D-manno-octulosonic acid transferase | CMP-3-deoxy-D-manno-octulosonate + KDO-lipid IV(A) ⇌ CMP + H+ + KDO(2)-lipid IV(A) | cytosol | 2.4.99.13 | - | -
Endotoxin Synthesis (lauroyl transferase) | Dodecanoyl-ACP (n-C12:0ACP) + KDO(2)-lipid IV(A) → acyl carrier protein + KDO(2)-lipid IV(A) with laurate | cytosol | 2.3.1.- | A13A_RS07500 or A13A_RS15145 or A13A_RS11135 or WP_001295958.1 | -
Endotoxin Synthesis (myristoyl transferase) | KDO(2)-lipid IV(A) with laurate + Myristoyl-ACP (n-C14:0ACP) → acyl carrier protein + KDO(2)-lipid (A) | cytosol | 2.3.1.- | WP_001296141.1 | -
heptosyltransferase I (LPS core synthesis) | ADP-L-glycero-D-manno-heptose + KDO(2)-lipid (A) → ADP + H+ + heptosyl-kdo2-lipidA | cytosol | 2.4.1.- | A13A_RS00735 | -
heptosyltransferase II (LPS core synthesis) | ADP-L-glycero-D-manno-heptose + heptosyl-kdo2-lipidA → ADP + H+ + heptosyl-heptosyl-kdo2-lipidA | cytosol | 2.4.1.- | A13A_RS00740 | -
LPS heptose kinase I (LPS core synthesis) | ATP + heptosyl-heptosyl-kdo2-lipidA → ADP + H+ + phospho-heptosyl-heptosyl-kdo2-lipidA | cytosol | 2.7.1.166 | A13A_RS00700 | -
heptosyltransferase III (LPS core synthesis) | ADP-L-glycero-D-manno-heptose + phospho-heptosyl-heptosyl-kdo2-lipidA → ADP + H+ + heptosyl-phospho-heptosyl-heptosyl-kdo2-lipidA | cytosol | 2.4.1.- | A13A_RS00690 | -
LPS heptose kinase II (LPS core synthesis) | ATP + heptosyl-phospho-heptosyl-heptosyl-kdo2-lipidA → ADP + H+ + phospho-heptosyl-phospho-heptosyl-heptosyl-kdo2-lipidA | cytosol | 2.7.1.167 | A13A_RS00715 | -
3-deoxy-D-manno-octulosonic acid transferase III (LPS core biosynthesis) | CMP-3-deoxy-D-manno-octulosonate + phospho-heptosyl-phospho-heptosyl-heptosyl-kdo2-lipidA → CMP + H+ + kdo-phospho-heptosyl-phospho-heptosyl-heptosyl-kdo2-lipidA | cytosol | 2.4.99.12 | - | -
rhamnosyltransferase I (LPS core biosynthesis) | dTDP-L-rhamnose + kdo-phospho-heptosyl-phospho-heptosyl-heptosyl-kdo2-lipidA → dTDP + H+ + inner core oligosaccharide lipid A (E coli) | cytosol | 2.4.1.- | - | -
glucosyltransferase I (LPS core synthesis) | inner core oligosaccharide lipid A (E coli) + UDPglucose → glucosyl-inner core oligosaccharide lipid A + H+ + UDP | cytosol | 2.4.1.- | A13A_RS00695 | -
galactosyltransferase I (LPS core synthesis) | glucosyl-inner core oligosaccharide lipid A + UDPglucose → galactosyl-glucosyl-inner core oligosaccharide lipid A + H+ + UDP | cytosol | 2.4.1.- | - | -
glucosyltransferase II (LPS core synthesis) | galactosyl-glucosyl-inner core oligosaccharide lipid A + UDPglucose → glucosyl-galactosyl-glucosyl-inner core oligosaccharide lipid A + H+ + UDP | cytosol | 2.4.1.- | - | -
glucosyltransferase III (LPS core synthesis) | glucosyl-galactosyl-glucosyl-inner core oligosaccharide lipid A + UDPglucose → glucosyl-glucosyl-galactosyl-glucosyl-inner core oligosaccharide lipid A + H+ + UDP | cytosol | 2.4.1.- | A13A_RS00720 | -
heptosyltransferase IV (LPS core synthesis) | ADP-L-glycero-D-manno-heptose + glucosyl-glucosyl-galactosyl-glucosyl-inner core oligosaccharide lipid A → ADP + core oligosaccharide lipid A + H+ | cytosol | 2.4.1.56 | - | -
3-deoxy-D-manno-octulosonic acid transferase | CMP-3-deoxy-D-manno-octulosonate + 2,3,23-Tetrakis(beta-hydroxymyristoyl)-D-glucosaminyl-1,6-beta-D-glucosamine 1,4-bisphosphate → CMP + H+ + KDO-lipid IV(A) | cytosol | 2.4.99.12 | - | -
sedoheptulose 7-phosphate isomerase (reversible) | Sedoheptulose 7-phosphate ⇌ D-Glycero-D-manno-heptose 7-phosphate | cytosol | 5.3.1.- | - | -
D-glycero-D-manno-heptose 7-phosphate kinase | ATP + D-Glycero-D-manno-heptose 7-phosphate → ADP + D-Glycero-D-manno-heptose 1,7-bisphosphate + H+ | cytosol | 2.7.1.167, 2.7.7.70 | - | -
D-glycero-D-manno-heptose 1,7-bisphosphate phosphatase | D-Glycero-D-manno-heptose 1,7-bisphosphate + H2O → D-Glycero-D-manno-heptose 1-phosphate + phosphate | cytosol | 3.1.3.82, 3.1.3.83 | A13A_RS20140 or WP_001538879.1 | -
D-glycero-D-manno-hepose 1-phosphate adenyltransferase | ATP + D-Glycero-D-manno-heptose 1-phosphate + H+ → ADP-D-glycero-D-manno-heptose + Diphosphate | cytosol | 2.7.1.167, 2.7.7.70 | - | -
ADP-D-glycero-D-manno-heptose epimerase | ADP-D-glycero-D-manno-heptose → ADP-L-glycero-D-manno-heptose | cytosol | 5.1.3.20 | A13A_RS00745 or WP_001309184.1 | -
dTDP-4-dehydrorhamnose reductase, reversible | dTDP-4-dehydro-6-deoxy-L-mannose(2-) + H+ + NADPH ⇌ dTDP-L-rhamnose + NADP+ | cytosol | 1.1.1.133 | A13A_RS09610 or A13A_RS09610 | -
UDP-3-O-acetylglucosamine deacetylase | H2O + UDP-3-O-(3-hydroxytetradecanoyl)-N-acetylglucosamine → Acetate + UDP-3-O-(3-hydroxytetradecanoyl)-D-glucosamine | cytosol | 3.5.1.108 | WP_000595482.1 or A13A_RS20670 | -
UDP-3-O-(3-hydroxymyristoyl)glucosamine acyltransferase | (R)-3-Hydroxytetradecanoyl-[acyl-carrier protein] + UDP-3-O-(3-hydroxytetradecanoyl)-D-glucosamine → acyl carrier protein + H+ + UDP-2,3-bis(3-hydroxytetradecanoyl)glucosamine | cytosol | 2.3.1.191 | A13A_RS20250 | -
Lipid A disaccaride synthase | 2,3-Bis(3-hydroxytetradecanoyl)-beta-D-glucosaminyl 1-phosphate + UDP-2,3-bis(3-hydroxytetradecanoyl)glucosamine → H+ + Lipid A Disaccharide + UDP | cytosol | 2.4.1.182 | A13A_RS20235 or WP_000139678.1 | -
Tetraacyldisaccharide 4kinase | ATP + Lipid A Disaccharide → ADP + H+ + 2,3,23-Tetrakis(beta-hydroxymyristoyl)-D-glucosaminyl-1,6-beta-D-glucosamine 1,4-bisphosphate | cytosol | 2.7.1.130 | WP_001538518.1 or A13A_RS15715 | -
UDP-sugar hydrolase | H2O + UDP-2,3-bis(3-hydroxytetradecanoyl)glucosamine → 2 H+ + 2,3-Bis(3-hydroxytetradecanoyl)-beta-D-glucosaminyl 1-phosphate + UMP | cytosol | 3.6.1.45 | A13A_RS17420 | -

Subsystem: Lipopolysaccharide biosynthesis